AGORA2 Enterococcus faecalis TX0470: Alanine and aspartate metabolism
Organism: Enterococcus faecalis TX0470
8 reactions and 9 genes.

1. Argininosuccinate Lyase (ARGSL), EC 4.3.2.1
   N(omega)-(L-Arginino)succinate ⇌ L-arginine + Fumarate  (cytosol)
   Genes: 749507.3.546_25.peg

2. N-Acetyl-L-Aspartate Amidohydrolase (NACASPAH), EC 3.5.1.15
   N-acetyl-L-aspartate(2-) + H2O → Acetate + L-aspartate  (cytosol)
   Genes: HMPREF9510_RS16685

3. L-aspartate 4-carboxy-lyase (L-alanine-forming) (ASP4DC), EC 4.1.1.12
   L-aspartate + H+ ⇌ L-alanine + CO2  (cytosol)
   Genes: 749507.3.1693.peg

4. Alanine glyoxylate aminotransferase (irreversible) (AGTi), EC 2.6.1.44
   L-alanine + glyoxylate → Glycine + Pyruvate  (cytosol)
   Genes: HMPREF9510_RS17085 and HMPREF9510_RS17085

5. Alanine Racemase (ALAR), EC 5.1.1.1
   L-alanine ⇌ D-alanine  (cytosol)
   Genes: 749507.3.2260.peg

6. D-alanine--D-alanine ligase (EC 6.3.2.4) (ALAALA)
   2 D-alanine + ATP → ADP + D-Alanyl-D-alanine + H+ + phosphate  (cytosol)

7. Aspartate Transaminase (ASPTA), EC 2.6.1.1
   2-Oxoglutarate + L-aspartate ⇌ L-glutamate + Oxaloacetate  (cytosol)
   Genes: 749507.3.1855.peg or 749507.3.2219.peg or 749507.3.556.peg

8. L-Asparagine Amidohydrolase / Cyanoamino Acid Metabolism / Nitrogen Metabolism Ec:3.5.1.1 Ec:3.5.1.38 (r0127)
   L-asparagine + H2O → L-aspartate + Ammonium  (cytosol)
   Genes: 749507.3.414_15.peg

Genes: HMPREF9510_RS17085, 749507.3.2260.peg, 749507.3.546_25.peg, 749507.3.1693.peg, 749507.3.1855.peg, 749507.3.2219.peg, 749507.3.556.peg, HMPREF9510_RS16685, 749507.3.414_15.peg